Path2Models BMID000000142425: Pyruvate metabolism
Organism: Calothrix sp. PCC 6303
25 reactions and 29 genes.
The model assigns no subsystems; reactions are grouped by the KEGG pathway of their KEGG reaction, so a group may be only a fragment of its pathway. Arrows are two-way because the pipeline did not curate directions.

1. ATP:acetate phosphotransferase, EC 2.7.2.1, 2.7.2.15
   acetyl phosphate(2-) + ADP ⇌ acetate + ATP  (intracellular)
   Genes: Cal6303_0052

2. ATP:acetate adenylyltransferase, EC 6.2.1.1
   H(+) + acetate + ATP ⇌ diphosphate(3-) + acetyl AMP  (intracellular)
   Genes: Cal6303_3347

3. acetyl adenylate:CoA acetyltransferase, EC 6.2.1.1
   H(+) + AMP + acetyl-CoA(4-) ⇌ CoA + acetyl AMP  (intracellular)
   Genes: Cal6303_3347

4. diphosphate:acetate phosphotransferase, EC 2.7.2.12
   acetyl phosphate(2-) + phosphate ⇌ diphosphate(3-) + acetate  (intracellular)
   Genes: Cal6303_0052

5. Acetate:CoA ligase (ADP-forming), EC 6.2.1.13
   CoA + acetate + ATP ⇌ acetyl-CoA(4-) + ADP + phosphate  (intracellular)
   Genes: Cal6303_3347

6. acetyl-CoA:enzyme N6-(dihydrolipoyl)lysine S-acetyltransferase, EC 2.3.1.12
   dihydrolipoylprotein + acetyl-CoA(4-) ⇌ CoA + [Dihydrolipoyllysine-residue acetyltransferase] S-acetyldihydrolipoyllysine  (intracellular)
   Genes: Cal6303_4622 or Cal6303_0734 or Cal6303_3463 or Cal6303_4192

7. R03270, EC 1.2.4.1
   H(+) + [Dihydrolipoyllysine-residue acetyltransferase] S-acetyldihydrolipoyllysine + Thiamine diphosphate ⇌ 2-Hydroxyethyl-ThPP + Enzyme N6-(lipoyl)lysine  (intracellular)
   Genes: Cal6303_0734 or Cal6303_3463 or Cal6303_4192 or Cal6303_4622

8. pyruvate:thiamin diphosphate acetaldehydetransferase (decarboxylating), EC 1.2.4.1, 2.2.1.6, 4.1.1.1
   H(+) + H(+) + pyruvate + Thiamine diphosphate ⇌ CO(2) + 2-Hydroxyethyl-ThPP  (intracellular)
   Genes: Cal6303_0734 or Cal6303_3463 or Cal6303_1092 or Cal6303_3279 or Cal6303_3371 or Cal6303_3809 or Cal6303_4192 or Cal6303_4622

9. phosphate:oxaloacetate carboxy-lyase (adding phosphate;phosphoenolpyruvate-forming), EC 4.1.1.31
   H(+) + oxaloacetate + phosphate ⇌ CO(2) + H2O + phosphoenolpyruvate  (intracellular)
   Genes: Cal6303_1248

10. (S)-malate:NAD+ oxidoreductase (decarboxylating), EC 1.1.1.38, 1.1.1.39, 1.1.1.40, 4.1.1.3
   NAD(+) + (S)-malate ⇌ NADH(2-) + CO(2) + pyruvate  (intracellular)
   Genes: Cal6303_5165

11. pyruvate:ferredoxin 2-oxidoreductase (CoA-acetylating), EC 1.2.7.-, 1.2.7.1
   H(+) + CO(2) + reduced ferredoxin + acetyl-CoA(4-) ⇌ CoA + oxidized ferredoxin + pyruvate  (intracellular)
   Genes: Cal6303_0734 or Cal6303_3463 or Cal6303_4192 or Cal6303_4622 or Cal6303_3944

12. ATP:pyruvate 2-O-phosphotransferase, EC 2.7.1.40
   pyruvate + ATP ⇌ H(+) + ADP + phosphoenolpyruvate  (intracellular)
   Genes: Cal6303_0554 or Cal6303_1078 or Cal6303_0915 or Cal6303_1146

13. ATP:pyruvate,water phosphotransferase, EC 2.7.9.2
   H2O + pyruvate + ATP ⇌ 2 H(+) + AMP + phosphoenolpyruvate + phosphate  (intracellular)
   Genes: Cal6303_0915 or Cal6303_1146 or Cal6303_0554

14. NTP:pyruvate O2-phosphotransferase, EC 2.7.1.40
   pyruvate + ribonucleoside triphosphate ⇌ ribonucleoside diphosphate + phosphoenolpyruvate  (intracellular)
   Genes: Cal6303_0554 or Cal6303_0915 or Cal6303_1146

15. ATP:oxaloacetate carboxy-lyase (transphosphorylating;phosphoenolpyruvate-forming), EC 4.1.1.49
   CO(2) + ADP + phosphoenolpyruvate ⇌ ATP + oxaloacetate  (intracellular)
   Genes: Cal6303_1248

16. GTP:oxaloacetate carboxy-lyase (adding GTP;phosphoenolpyruvate-forming), EC 4.1.1.32
   H(+) + oxaloacetate + GTP ⇌ CO(2) + GDP(2-) + phosphoenolpyruvate  (intracellular)
   Genes: Cal6303_1248

17. ITP:oxaloacetate carboxy-lyase (adding ITP; phosphoenolpyruvate-forming), EC 4.1.1.32, 4.1.1.49
   H(+) + CO(2) + phosphoenolpyruvate + IDP ⇌ ITP(3-) + oxaloacetate  (intracellular)
   Genes: Cal6303_1248

18. (R)-Lactate:NAD+ oxidoreductase, EC 1.1.1.28
   H(+) + NADH(2-) + pyruvate ⇌ (R)-lactate + NAD(+)  (intracellular)
   Genes: Cal6303_4163

19. enzyme N6-(dihydrolipoyl)lysine:NAD+ oxidoreductase, EC 1.8.1.4
   H(+) + NADH(2-) + Enzyme N6-(lipoyl)lysine ⇌ dihydrolipoylprotein + NAD(+)  (intracellular)
   Genes: Cal6303_4192 or Cal6303_0734 or Cal6303_3463 or Cal6303_4622

20. Acetyl-CoA:formate C-acetyltransferase, EC 1.97.1.4, 2.3.1.54
   CoA + pyruvate ⇌ acetyl-CoA(4-) + formate  (intracellular)
   Genes: Cal6303_0734 or Cal6303_3463 or Cal6303_4192 or Cal6303_4622

21. acetyl-CoA:3-methyl-2-oxobutanoate C-acetyltransferase (thioester-hydrolysing, carboxymethyl-forming), EC 2.3.3.13, 4.1.3.12
   H2O + acetyl-CoA(4-) + 3-methyl-2-oxobutanoate ⇌ H(+) + CoA + (2S)-2-isopropylmalate(2-)  (intracellular)
   Genes: Cal6303_0178 or Cal6303_4213 or Cal6303_5578

22. acetyl-CoA:2-oxoglutarate C-acetyltransferase (thioester-hydrolysing, carboxymethyl forming), EC 2.3.3.14, 4.1.3.21
   H2O + 2-oxoglutarate + acetyl-CoA(4-) ⇌ H(+) + (2R)-homocitrate + CoA  (intracellular)
   Genes: Cal6303_1160

23. Acetyl-CoA:carbon-dioxide ligase (ADP-forming), EC 6.4.1.2
   H(+) + malonyl-CoA(5-) + ADP + phosphate ⇌ acetyl-CoA(4-) + ATP + bicarbonate  (intracellular)
   Genes: Cal6303_3123 or Cal6303_4317 or Cal6303_4371 or Cal6303_4857

24. (R)-S-Lactoylglutathione methylglyoxal-lyase (isomerizing), EC 4.4.1.5
   methylglyoxal + glutathione ⇌ (R)-S-lactoylglutathionate(1-)  (intracellular)
   Genes: Cal6303_0683

25. Succinate:ubiquinone oxidoreductase, EC 1.3.5.1
   succinate(2-) + Ubiquinone ⇌ Ubiquinol + fumarate(2-)  (intracellular)
   Genes: Cal6303_4491 or Cal6303_4851

Genes: Cal6303_0734, Cal6303_3463, Cal6303_1092, Cal6303_3279, Cal6303_3371, Cal6303_3809, Cal6303_4192, Cal6303_4622, Cal6303_0554, Cal6303_1078, Cal6303_0915, Cal6303_1146, Cal6303_0178, Cal6303_4213, Cal6303_5578, Cal6303_1160, Cal6303_0052, Cal6303_1248, Cal6303_0683, Cal6303_4163, Cal6303_5165, Cal6303_3347, Cal6303_3123, Cal6303_4317, Cal6303_4371, Cal6303_4857, Cal6303_3944, Cal6303_4491, Cal6303_4851